AGORA2 Lactobacillus ruminis ATCC 27782: Inositol phosphate metabolism
Organism: Lactobacillus ruminis ATCC 27782
4 reactions and 2 genes.
Reactions are grouped by the subsystem they have in other AGORA2 strains.

- H2O + 1D-myo-inositol 1-phosphate(2-) -> myo-inositol + phosphate in the cytoplasm. Myo-Inositol 1-Phosphatase (EC 3.1.3.25), encoded by LRC_RS06605.
- H2O + 1D-myo-inositol 3-phosphate(2-) -> myo-inositol + phosphate in the cytoplasm. Myo-Inositol 3-Phosphatase (EC 3.1.3.25), encoded by LRC_RS06605.
- H2O + 1D-myo-inositol 4-phosphate(2-) -> myo-inositol + phosphate in the cytoplasm. Myo-Inositol 4-Phosphatase (EC 3.1.3.25), encoded by LRC_RS06605.
- ATP + 1-phosphatidyl-1D-myo-inositol 4-phosphate(3-) <-> ADP + H+ + phosphatidylinositol 4,5-bisphosphate in the cytoplasm. ATP:1-phosphatidyl-1D-myo-inositol-4-phosphate 5-phosphotransferase, encoded by LRC_RS09735 [WP_014074251.1].

Genes: LRC_RS06605, LRC_RS09735